698957.3 (emmamglass/bacterialvaginosis_interactions): Thiamine metabolism
Organism: Gardnerella vaginalis 1500E
7 reactions and 5 genes.
The model file names no subsystems; reactions are grouped by the subsystem or pathway that their identifiers have in BiGG, VMH, KEGG or MetaCyc, so a group may be only a fragment of its pathway.
The model names genes by KEGG entries, such as gva:HMPREF0424_1158. These are probably homologs, not this organism's own genes.

1. Hydroxyethylthiazole Kinase (rxn31983_c), EC 2.7.1.50
   4-Methyl-5--2-hydroxyethyl-thiazole + ATP ⇌ 4-Methyl-5--2-phosphoethyl-thiazole + ADP + H+  (cytosol)
   Genes: gva:HMPREF0424_1158

2. Hydroxymethylpyrimidine Kinase (Phosphorylating) (rxn28046_c), EC 2.7.1.49
   Toxopyrimidine + ATP ⇌ ADP + H+ + 4-Amino-5-phosphomethyl-2-methylpyrimidine  (cytosol)
   Genes: gva:HMPREF0424_1159

3. Hydroxymethylpyrimidine Phosphokinase (rxn28109_c), EC 2.7.4.7
   4-Amino-5-phosphomethyl-2-methylpyrimidine + ATP ⇌ 4-Amino-2-methyl-5-diphosphomethylpyrimidine + ADP  (cytosol)
   Genes: gva:HMPREF0424_1159

4. glycine oxidase (rxn07295_c), EC 1.4.3.19
   Glycine → Iminoglycine + 2 H+  (cytosol)
   Genes: gva:HMPREF0424_1286

5. Thiamine Pyrophosphokinase (rxn32226_c), EC 2.7.6.2
   Thiamin + ATP ⇌ TPP + AMP + H+  (cytosol)
   Genes: gva:HMPREF0424_0473

6. Thiamin Diphosphate Phosphohydrolase (rxn31790_c), EC 3.6.1.15
   H2O + TPP ⇌ Phosphate + H+ + Thiamine phosphate  (cytosol)
   Genes: psuu:Psuf_007680

7. Rxnqt-4191.D (rxn33098_c), EC 3.1.3.-, 3.1.3.100, 3.1.3.2
   Thiamine phosphate + H2O → Phosphate + H+ + Thiamin  (cytosol)
   Genes: psuu:Psuf_007680

Genes: gva:HMPREF0424_0473, gva:HMPREF0424_1158, gva:HMPREF0424_1159, gva:HMPREF0424_1286, psuu:Psuf_007680